Toluene degradation in Sulfolobus islandicus (strain M.16.27)
Subsystem of Path2Models BMID000000141054, a genome-scale metabolic model of Sulfolobus islandicus (strain M.16.27). It holds 4 reactions and 10 genes.
The model assigns no subsystems; reactions are grouped by the KEGG pathway of their KEGG reaction, so a group may be only a fragment of its pathway. Arrows are two-way because the pipeline did not curate directions.

1. dienelactone hydrolase (MNXR58015_i), EC 3.1.1.45
   H2O + 3-Chloro-2-methyldienelactone ⇌ H(+) + 3-chloro-2-methyl-maleylacetate  (intracellular)
   Genes: M1627_RS02435 [M1627_0485]
   KEGG R09220

2. dienelactone hydrolase (MNXR10797_i), EC 3.1.1.-, 3.1.1.45
   H2O + 2-chloro-5-methyl-dienelactone ⇌ H(+) + 2-chloro-5-methyl-maleylacetate  (intracellular)
   Genes: M1627_RS02435 [M1627_0485]
   KEGG R09222

3. R05599 (MNXR16220_i), EC 4.2.1.-
   H2O + (E)-2-benzylidenesuccinyl-CoA(5-) ⇌ 2-carboxymethyl-3-hydroxyphenylpropionyl-CoA  (intracellular)
   Genes: MetaCyc_GH3D_417_MONOMER or MetaCyc_GH3D_912_MONOMER or MetaCyc_GH3D_927_MONOMER or MetaCyc_GH3D_942_MONOMER or MetaCyc_GH3D_1656_MONOMER or MetaCyc_GH3D_2240_MONOMER or MetaCyc_GH3D_2848_MONOMER or MetaCyc_GH3D_2849_MONOMER
   KEGG R05599

4. 3-methyl-5-oxo-2,5-dihydrofuran-2-acetate delta3-delat2-isomerase (MNXR18705_i), EC 5.3.3.-, 5.3.3.4, 5.5.1.-
   4-carboxylatomethyl-3-methylbut-2-en-1,4-olide(1-) ⇌ 4-methyl-3-oxoadipate-enol-lactone  (intracellular)
   Genes: MetaCyc_GH3D_2620_MONOMER
   KEGG R09225